Cardiolipin Biosynthesis CL(a-13:0/18:2(9Z,11Z)/i-24:0/a-21:0) (SMP0043630, PW044534)

Organism: Homo sapiens
Category: Disease

Summary
Cardiolipin (CL) is an important component of the inner mitochondrial membrane where it constitutes about 20% of the total lipid composition. It is essential for the optimal function of numerous enzymes that are involved in mitochondrial energy metabolism. (Wikipedia) Cardiolipin biosynthesis occurs mainly in the mitochondria, but there also exists an alternative synthesis route for CDP-diacylglycerol that takes place in the endoplasmic reticulum. This second route may supplement this pathway. All membrane-localized enzymes are coloured dark green in the image. First, dihydroxyacetone phosphate (or glycerone phosphate) from glycolysis is used by the cytosolic enzyme glycerol-3-phosphate dehydrogenase [NAD(+)] to synthesize sn-glycerol 3-phosphate. Second, the mitochondrial outer membrane enzyme glycerol-3-phosphate acyltransferase esterifies an acyl-group to the sn-1 position of sn-glycerol 3-phosphate to form 1-acyl-sn-glycerol 3-phosphate (lysophosphatidic acid or LPA). Third, the enzyme 1-acyl-sn-glycerol-3-phosphate acyltransferase converts LPA into phosphatidic acid (PA or 1,2-diacyl-sn-glycerol 3-phosphate) by esterifying an acyl-group to the sn-2 position of the glycerol backbone. PA is then transferred to the inner mitochondrial membrane to continue cardiolipin synthesis. Fourth, magnesium-dependent phosphatidate cytidylyltransferase catalyzes the conversion of PA into CDP-diacylglycerol. Fifth, CDP-diacylglycerol--glycerol-3-phosphate 3-phosphatidyltransferase synthesizes phosphatidylglycerophosphate (PGP). Sixth, phosphatidylglycerophosphatase and protein-tyrosine phosphatase dephosphorylates PGP to form phosphatidylglycerol (PG). Last, cardiolipin synthase catalyzes the synthesis of cardiolipin by transferring a phosphatidyl group from a second CDP-diacylglycerol to PG. It requires a divalent metal cation cofactor. Newly synthesized cardiolipins undergo remodeling, a process carried out by the enzyme tafazzin. A mutated tafazzin gene disrupts this post-synthetic remodeling and causes Barth syndrome (BTHS), an X-linked human disease (PMID: 16973164). BTHS patients seem to lack acyl specificity and consequently, many potential cardiolipin species can exist (PMID: 16226238).

Reactions and transport
1. NADH + Dihydroxyacetone phosphate + Hydrogen Ion => NAD + Glycerol 3-phosphate; catalysed by Glycerol-3-phosphate dehydrogenase [NAD(+)], cytoplasmic (GPD1)
2. Anteisotridecanoyl-CoA + Glycerol 3-phosphate => Coenzyme A + LPA(a-13:0/0:0); catalysed by Glycerol-3-phosphate acyltransferase 1, mitochondrial (GPAM)
3. LPA(a-13:0/0:0) + (9Z,11Z)-Octadecadienoyl-CoA => Coenzyme A + PA(a-13:0/18:2(9Z,11Z)); catalysed by 1-acyl-sn-glycerol-3-phosphate acyltransferase epsilon (AGPAT5)
4. Cytidine triphosphate + PA(a-13:0/18:2(9Z,11Z)) => CDP-DG(a-13:0/18:2(9Z,11Z)) + Pyrophosphate; catalysed by Phosphatidate cytidylyltransferase 2 (CDS2); EC 2.7.7.41
5. CDP-DG(a-13:0/18:2(9Z,11Z)) + Glycerol 3-phosphate => Cytidine monophosphate + PGP(a-13:0/18:2(9Z,11Z)); catalysed by CDP-diacylglycerol--glycerol-3-phosphate 3-phosphatidyltransferase, mitochondrial (PGS1); EC 2.7.8.5
6. Water + PGP(a-13:0/18:2(9Z,11Z)) => PG(a-13:0/18:2(9Z,11Z)) + Phosphate; catalysed by Phosphatidylglycerophosphatase and protein-tyrosine phosphatase 1 (PTPMT1)
7. PG(a-13:0/18:2(9Z,11Z)) + CDP-DG(i-24:0/a-21:0) => Cytidine monophosphate + CL(a-13:0/18:2(9Z,11Z)/i-24:0/a-21:0); catalysed by Cardiolipin synthase (CRLS1)

Linked pathways
Glycolysis via Dihydroxyacetone phosphate

Proteins
Phosphatidate cytidylyltransferase 2 (CDS2, O95674); Cardiolipin synthase (CRLS1, Q9UJA2); CDP-diacylglycerol--glycerol-3-phosphate 3-phosphatidyltransferase, mitochondrial (PGS1, Q32NB8); Glycerol-3-phosphate acyltransferase 1, mitochondrial (GPAM, Q9HCL2); Glycerol-3-phosphate dehydrogenase [NAD(+)], cytoplasmic (GPD1, P21695); Phosphatidylglycerophosphatase and protein-tyrosine phosphatase 1 (PTPMT1, Q8WUK0); 1-acyl-sn-glycerol-3-phosphate acyltransferase epsilon (AGPAT5, Q9NUQ2)

Metabolites
(9Z,11Z)-Octadecadienoyl-CoA; Anteisotridecanoyl-CoA; CDP-DG(a-13:0/18:2(9Z,11Z)); CDP-DG(i-24:0/a-21:0); CL(a-13:0/18:2(9Z,11Z)/i-24:0/a-21:0); Coenzyme A; Cytidine monophosphate; Cytidine triphosphate; Dihydroxyacetone phosphate; Glycerol 3-phosphate; Hydrogen Ion; LPA(a-13:0/0:0); NAD; NADH; PA(a-13:0/18:2(9Z,11Z)); PG(a-13:0/18:2(9Z,11Z)); PGP(a-13:0/18:2(9Z,11Z)); Phosphate; Pyrophosphate; Water

References
PMID 16678169, PMID 21173190, PMID 22409430, PMID 18238778, PMID 16460752, PMID 24549054, PMID 7772607, PMID 14702039, PMID 17974005